Nucleotide salvage pathway in Bacillus thuringiensis serovar chinensis CT 43
Subsystem of AGORA2 Bacillus thuringiensis serovar chinensis CT 43, a genome-scale metabolic model of Bacillus thuringiensis serovar chinensis CT 43, version 2.01. It holds 4 reactions and 5 genes.

- Adenine + 5-Phospho-alpha-D-ribose 1-diphosphate -> AMP + Diphosphate in the cytosol. Adenine Phosphoribosyltransferase (EC 2.4.2.7, 2.4.2.8), encoded by CT43_RS22270.
- Guanine + 5-Phospho-alpha-D-ribose 1-diphosphate -> GMP + Diphosphate in the cytosol. Guanine Phosphoribosyltransferase (EC 2.4.2.22, 2.4.2.7, 2.4.2.8), encoded by CT43_RS00340 or CT43_RS24385.
- Hypoxanthine + 5-Phospho-alpha-D-ribose 1-diphosphate -> IMP + Diphosphate in the cytosol. Hypoxanthine Phosphoribosyltransferase (Hypoxanthine) (EC 2.4.2.8), encoded by CT43_RS24385 or CT43_RS00340.
- 5-Phospho-alpha-D-ribose 1-diphosphate + uracil -> Diphosphate + UMP in the cytosol. uracil phosphoribosyltransferase (EC 2.4.2.9), encoded by CT43_RS19645 and (CT43_RS19645 or CT43_RS27010).